T_maritima_iLJ478 (ankueken/network_reduction_by_balanced_complexes): Lysine biosynthesis
Organism: Thermotoga maritima MSB8
5 reactions and 3 genes.
The model file names no subsystems; reactions are grouped by the subsystem or pathway that their identifiers have in BiGG, VMH, KEGG or MetaCyc, so a group may be only a fragment of its pathway.

reaction | equation | compartment | EC | gene rule | PMID
L-2,3,4,5-tetrahydrodipicolinate N2-acetyltransferase | H2O + Acetyl-CoA + 2,3,4,5-Tetrahydrodipicolinate => CoA + N-Acetyl-L-2-amino-6-oxopimelate | cytosol | 2.3.1.-, 2.3.1.89 | TM1519 | -
E N-acetyl-L,L-diaminopimelate aminotransferase | L-Glutamate + N-Acetyl-L-2-amino-6-oxopimelate => 2-Oxoglutarate + N6-Acetyl-LL-2,6-diaminoheptanedioate | cytosol | 2.6.1.- | TM1785 | -
E N-acetyl-L,L-diaminopimelate aminotransferase | 2-Oxoglutarate + N6-Acetyl-LL-2,6-diaminoheptanedioate => L-Glutamate + N-Acetyl-L-2-amino-6-oxopimelate | cytosol | 2.6.1.- | TM1785 | -
N-acetyl-L,L-diaminopimelate deacetylase | H2O + N6-Acetyl-LL-2,6-diaminoheptanedioate => LL-2,6-Diaminoheptanedioate + Acetate | cytosol | 3.5.1.47 | TM1516 | -
N-acetyl-L,L-diaminopimelate deacetylase | LL-2,6-Diaminoheptanedioate + Acetate => H2O + N6-Acetyl-LL-2,6-diaminoheptanedioate | cytosol | 3.5.1.47 | TM1516 | -